AGORA 1.03 Solobacterium moorei F0204: CoA synthesis
Organism: Solobacterium moorei F0204
10 reactions and 8 genes.

- apoprotein + CoA => acyl carrier protein + H+ + adenosine 3,5-bismonophosphate(4-) in the cytosol. acyl-carrier protein synthase (EC 2.7.8.7), encoded by g.3055.peg.889.
- ATP + (R)-Pantothenate => D-4-Phosphopantothenate + ADP + H+ in the cytosol. Pantothenate Kinase (EC 2.7.1.33), encoded by 706433.3.peg.1217.
- D-4-Phosphopantothenate + ATP + L-cysteine => N-((R)-4-Phosphopantothenoyl)-L-cysteine + AMP + H+ + Diphosphate in the cytosol. Phosphopantothenate-Cysteine Ligase (EC 6.3.2, 6.3.2.5), encoded by 706433.3.peg.1218.
- N-((R)-4-Phosphopantothenoyl)-L-cysteine + H+ => CO2 + Pantetheine 4-phosphate in the cytosol. Phosphopantothenoylcysteine Decarboxylase (EC 4.1.1.36), encoded by 706433.3.peg.1218.
- ATP + H+ + Pantetheine 4-phosphate => Dephospho-CoA + Diphosphate in the cytosol. Phosphopantetheine Adenylyltransferase (Ec 2.7.7.3), encoded by 706433.3.peg.704.
- ATP + Dephospho-CoA => ADP + CoA + H+ in the cytosol. Dephospho Coenzyme A Kinase (EC 2.7.1.24), encoded by 706433.3.peg.713.
- D-4-Phosphopantothenate + CTP + L-cysteine => N-((R)-4-Phosphopantothenoyl)-L-cysteine + CMP + H+ + Diphosphate in the cytosol. (R)-4-Phosphopantothenate:L-Cysteine Ligase Ec:6.3.2.5, encoded by g.3055.peg.375.
- 2-Dehydropantoate <=> 3-methyl-2-oxobutanoate + formaldehyde in the cytosol. 2 dehydropantoate formaldehyde lyase 3 methyl 2 oxobutanoate forming, encoded by g.3055.peg.472.
- 3-methyl-2-oxobutanoate + H2O + 5,10-Methylenetetrahydrofolate => 2-Dehydropantoate + 5,6,7,8-Tetrahydrofolate in the cytosol. 3-methyl-2-oxobutanoate hydroxymethyltransferase (EC 2.1.2.11), encoded by g.3055.peg.472.
- 2-Dehydropantoate + H+ + NADPH <=> NADP+ + (R)-Pantoate in the cytosol. 2 dehydropantoate 2 reductase, encoded by 706433.3.peg.391.

Genes: g.3055.peg.472, g.3055.peg.889, 706433.3.peg.713, 706433.3.peg.391, 706433.3.peg.1217, 706433.3.peg.1218, 706433.3.peg.704, g.3055.peg.375